Transport, extracellular in Bacillus fordii DSM 16014 CIP 108821
Subsystem of EMBL GEMs Bacillus fordii DSM 16014 CIP 108821, a genome-scale metabolic model of Bacillus fordii DSM 16014 CIP 108821. It holds 45 reactions and 47 genes.
The model file names no subsystems; reactions are grouped by the subsystem or pathway that their identifiers have in BiGG, VMH, KEGG or MetaCyc, so a group may be only a fragment of its pathway.

1. 4 aminobutyrate reversible transport in via proton symport (ABUTt2r)
   4-Aminobutanoate [extracellular space] + H+ [extracellular space] ⇌ 4-Aminobutanoate [cytosol] + H+ [cytosol]
   Genes: WP_018706480.1

2. Acetoacetate transport via proton symport (ACACt2)
   Acetoacetate [extracellular space] + H+ [extracellular space] ⇌ Acetoacetate [cytosol] + H+ [cytosol]
   Genes: WP_018706868.1

3. Acetaldehyde reversible transport (ACALDt)
   Acetaldehyde [extracellular space] ⇌ Acetaldehyde [cytosol]
   Genes: none (spontaneous)

4. L alanine reversible transport via proton symport (ALAt2r)
   L-Alanine [extracellular space] + H+ [extracellular space] ⇌ L-Alanine [cytosol] + H+ [cytosol]
   Genes: WP_018706187.1 or WP_018706233.1 or WP_018708057.1 or WP_033370061.1

5. Alanine-Sodium symporter (ALAt4)
   L-Alanine [extracellular space] + Sodium [extracellular space] → L-Alanine [cytosol] + Sodium [cytosol]
   Genes: WP_018706233.1

6. L arganine reversible transport via proton symport (ARGt2r)
   L-Arginine [extracellular space] + H+ [extracellular space] → L-Arginine [cytosol] + H+ [cytosol]
   Genes: WP_018706876.1 or WP_018708049.1 or WP_018708975.1 or (WP_018706808.1 and WP_018708057.1)

7. ARGtiDF (ARGt5r)
   L-Arginine [extracellular space] ⇌ L-Arginine [cytosol]
   Genes: WP_018705344.1

8. Butyrate transport via proton symport, reversible (BUTt2r)
   Butyrate (n-C4:0) [extracellular space] + H+ [extracellular space] ⇌ Butyrate (n-C4:0) [cytosol] + H+ [cytosol]
   Genes: WP_018706868.1

9. Benzoate transport (diffusion) (BZt)
   Benzoate [extracellular space] ⇌ Benzoate [cytosol]
   Genes: none (spontaneous)

10. Lysine/Cadaverine antiporter (CADVt)
   1,5-Diaminopentane [cytosol] + H+ [extracellular space] + L-Lysine [extracellular space] → H+ [cytosol] + L-Lysine [cytosol] + 1,5-Diaminopentane [extracellular space]

11. LYStiDF (LYSt5r)
   L-Lysine [extracellular space] ⇌ L-Lysine [cytosol]
   Genes: WP_018705344.1

12. Choline transport via proton symport (CHLt2)
   Choline [extracellular space] + H+ [extracellular space] ⇌ Choline [cytosol] + H+ [cytosol]
   Genes: WP_018708980.1

13. CO2 transporter via diffusion (CO2t)
   CO2 [extracellular space] ⇌ CO2 [cytosol]
   Genes: none (spontaneous)

14. Deoxyadenosine transport in via proton symport (DADNt2)
   Deoxyadenosine [extracellular space] + H+ [extracellular space] → Deoxyadenosine [cytosol] + H+ [cytosol]
   Genes: WP_018707426.1

15. D lactate transport via proton symport (D_LACt2)
   H+ [extracellular space] + D-Lactate [extracellular space] ⇌ H+ [cytosol] + D-Lactate [cytosol]
   Genes: WP_018705339.1

16. Ethanolamine transport via diffusion  extracellular (ETHAt)
   Ethanolamine [extracellular space] ⇌ Ethanolamine [cytosol]

17. Glycine reversible transport via proton symport (GLYt2r)
   Glycine [extracellular space] + H+ [extracellular space] ⇌ Glycine [cytosol] + H+ [cytosol]
   Genes: WP_018706187.1 or WP_018706233.1 or WP_018706698.1 or WP_018708057.1

18. Guanosine transport in via proton symport (GSNt2)
   Guanosine [extracellular space] + H+ [extracellular space] → Guanosine [cytosol] + H+ [cytosol]
   Genes: WP_018707426.1

19. Guanine reversible transport via proton symport (GUAt2r)
   Guanine [extracellular space] + H+ [extracellular space] → Guanine [cytosol] + H+ [cytosol]
   Genes: WP_018705537.1 or WP_018708077.1

20. H2O transport via diffusion (H2Ot)
   H2O [extracellular space] ⇌ H2O [cytosol]
   Genes: none (spontaneous)

21. H2St
   Hydrogen sulfide [extracellular space] ⇌ Hydrogen sulfide [cytosol]
   Genes: none (spontaneous)

22. Hypoxanthine reversible transport via proton symport (HXANt2r)
   H+ [extracellular space] + Hypoxanthine [extracellular space] → H+ [cytosol] + Hypoxanthine [cytosol]
   Genes: WP_018705537.1 or WP_018708077.1

23. Potassium reversible transport  via proton symport (Kt2r)
   H+ [extracellular space] + Potassium [extracellular space] → H+ [cytosol] + Potassium [cytosol]
   Genes: WP_018708903.1 or WP_033369606.1 or (WP_018705333.1 and WP_033369606.1)

24. L lactate reversible transport via proton symport (L_LACt2r)
   H+ [extracellular space] + L-Lactate [extracellular space] ⇌ H+ [cytosol] + L-Lactate [cytosol]

25. L lysine reversible transport via proton symport (LYSt2r)
   H+ [extracellular space] + L-Lysine [extracellular space] → H+ [cytosol] + L-Lysine [cytosol]
   Genes: WP_018704854.1

26. Sodium proton antiporter  HNA is 11 (NAt3_1)
   Sodium [cytosol] + H+ [extracellular space] → H+ [cytosol] + Sodium [extracellular space]
   Genes: WP_018704947.1 or WP_018705406.1 or WP_018707643.1 or WP_018707644.1 or WP_018707645.1 or WP_018707646.1 or WP_018707647.1 or WP_018707648.1 or WP_018707839.1 or WP_018708113.1 or WP_033370023.1 or WP_051088697.1

27. Sodium proton antiporter (H:NA is 1.5) (NAt3_15)
   2 Sodium [cytosol] + 3 H+ [extracellular space] → 3 H+ [cytosol] + 2 Sodium [extracellular space]
   Genes: WP_018705562.1

28. Ammonia reversible transport (NH4t)
   Ammonium [extracellular space] ⇌ Ammonium [cytosol]
   Genes: none (spontaneous)

29. NO transport (diffusion) (NOt)
   Nitric oxide [extracellular space] ⇌ Nitric oxide [cytosol]

30. O2 transport  diffusion (O2t)
   O2 [extracellular space] ⇌ O2 [cytosol]
   Genes: none (spontaneous)

31. Phosphate reversible transport via symport (PIt2r)
   H+ [extracellular space] + Phosphate [extracellular space] ⇌ H+ [cytosol] + Phosphate [cytosol]
   Genes: WP_018705536.1 or WP_018709237.1

32. Pantothenate reversible transport via proton symport (PNTOt2)
   H+ [extracellular space] + (R)-Pantothenate [extracellular space] ⇌ H+ [cytosol] + (R)-Pantothenate [cytosol]
   Genes: WP_018704907.1

33. Pantothenate sodium symporter (PNTOt4)
   Sodium [extracellular space] + (R)-Pantothenate [extracellular space] ⇌ Sodium [cytosol] + (R)-Pantothenate [cytosol]
   Genes: WP_018708036.1

34. L proline reversible transport via proton symport (PROt2r)
   H+ [extracellular space] + L-Proline [extracellular space] ⇌ H+ [cytosol] + L-Proline [cytosol]
   Genes: WP_018706480.1 or WP_018706949.1 or WP_018708214.1 or WP_018709071.1 or WP_083934646.1

35. Na+/Proline-L symporter (PROt4)
   Sodium [extracellular space] + L-Proline [extracellular space] → Sodium [cytosol] + L-Proline [cytosol]
   Genes: WP_018707986.1

36. Pyridoxine transport via diffusion (PYDXNtr)
   Pyridoxine [extracellular space] ⇌ Pyridoxine [cytosol]

37. SO4t4 2 (SO4t4_2)
   2 Sodium [extracellular space] + Sulfate [extracellular space] → 2 Sodium [cytosol] + Sulfate [cytosol]
   Genes: WP_018707851.1

38. Spermidine transport out via proton antiport (SPMDt3)
   Spermidine [cytosol] + H+ [extracellular space] → H+ [cytosol] + Spermidine [extracellular space]
   Genes: WP_018706864.1

39. Succinate transport via proton symport (SUCCt2r)
   H+ [extracellular space] + Succinate [extracellular space] ⇌ H+ [cytosol] + Succinate [cytosol]
   Genes: WP_018708867.1

40. Thiamine transport in via proton symport (THMt2)
   H+ [extracellular space] + Thiamin [extracellular space] → H+ [cytosol] + Thiamin [cytosol]

41. Urea transport via facilitate diffusion (UREAt)
   Urea [extracellular space] ⇌ Urea [cytosol]
   Genes: WP_018705579.1

42. Xanthosine transport in via proton symport (XTSNt2)
   H+ [extracellular space] + Xanthosine [extracellular space] ⇌ H+ [cytosol] + Xanthosine [cytosol]
   Genes: WP_018707426.1

43. Ornithine transport via diffusion (ORNt)
   Ornithine [extracellular space] ⇌ Ornithine [cytosol]
   Genes: WP_018705344.1

44. Putrescine/ornithine antiporter (PTRCORNt7)
   Ornithine [cytosol] + Putrescine [extracellular space] ⇌ Putrescine [cytosol] + Ornithine [extracellular space]
   Genes: WP_018708049.1

45. Orntithine reversible transport in via proton symport (ORNt2r)
   H+ [extracellular space] + Ornithine [extracellular space] → H+ [cytosol] + Ornithine [cytosol]
   Genes: WP_018708049.1

Genes: WP_018706480.1, WP_018706868.1, WP_018706187.1, WP_018706233.1, WP_018708057.1, WP_033370061.1, WP_018706876.1, WP_018708049.1, WP_018708975.1, WP_018706808.1, WP_018705344.1, WP_018708980.1, WP_018707426.1, WP_018705339.1, WP_018706698.1, WP_018705537.1, WP_018708077.1, WP_018708903.1, WP_033369606.1, WP_018705333.1, WP_018704854.1, WP_018704947.1, WP_018705406.1, WP_018707643.1, WP_018707644.1, WP_018707645.1, WP_018707646.1, WP_018707647.1, WP_018707648.1, WP_018707839.1, WP_018708113.1, WP_033370023.1, WP_051088697.1, WP_018705562.1, WP_018705536.1, WP_018709237.1, WP_018704907.1, WP_018708036.1, WP_018706949.1, WP_018708214.1, WP_018709071.1, WP_083934646.1, WP_018707986.1, WP_018707851.1, WP_018706864.1, WP_018708867.1, WP_018705579.1